Nucleotide sugar metabolism in Streptococcus agalactiae CCUG 37739
Subsystem of AGORA2 Streptococcus agalactiae CCUG 37739, a genome-scale metabolic model of Streptococcus agalactiae CCUG 37739, version 2.01. It holds 4 reactions and 9 genes.

1. CDP-3,6-dideoxy-D-glucose 2-epimerase (DDOGE)
   CDP-3,6-dideoxy-D-glucose <=> CDP-3,6-dideoxy-D-mannose  (cytosol)
   Genes: WP_000717643.1 or SAG0062_RS110530

2. Glucose-1-Phosphate Thymidylyltransferase (G1PTT), EC 2.7.7.24
   dTTP + D-Glucose 1-phosphate + proton => dTDP-glucose(2-) + Diphosphate  (cytosol)
   Genes: SAG0062_RS0110175 or WP_000676115.1

3. DTDPglucose 4, 6-Dehydratase (TDPGDH), EC 4.2.1.46
   dTDP-glucose(2-) => dTDP-4-dehydro-6-deoxy-alpha-D-glucose(2-) + Water  (cytosol)
   Genes: SAG0062_RS118800 or WP_000277598.1 or SAG0062_RS118635

4. ATP:D-ribose-5-phosphate 1-phosphotransferase (R5PPT)
   ATP + alpha-D-Ribose 5-phosphate <=> ADP + proton + D-Ribose 1,5-bisphosphate  (cytosol)
   Genes: SAG0062_RS114255 or QOR44_RS05390 [WP_000068109.1]